B_producta (DriesClose/Validation-PaRMMoSaHN): L-homocysteine biosynthesis
Organism: an organism or community that the file does not name
3 reactions and 4 genes.

1. O-acetyl-L-homoserine:methanethiol 3-amino-3-carboxypropyltransferase, EC 2.5.1.49
   MTTL + O-Acetyl-L-homoserine → H+ + L-Methionine + Acetate  (cytosol)
   Genes: OCPOBL_12685 or OCPOBL_19715
   KEGG R00651; MetaNetX MNXR95634

2. O-acetyl-L-homoserine:hydrogen sulfide S-(3-amino-3-carboxypropyl)transferase, EC 2.5.1.49
   O-Acetyl-L-homoserine + H2S → Acetate + Homocysteine  (cytosol)
   Genes: OCPOBL_12685 or OCPOBL_19715
   KEGG R01287; MetaNetX MNXR95631

3. O3-acetyl-L-serine:thiosulfate 2-amino-2-carboxyethyltransferase (reducing, L-cysteine-forming), EC 2.5.1.49
   O-Acetyl-L-serine + H2S2O3 + trdrd → H+ + Acetate + L-Cysteine + Sulfite + trdox  (cytosol)
   Genes: OCPOBL_12685 or OCPOBL_12690 or OCPOBL_17440 or OCPOBL_19715
   KEGG R04859; MetaNetX MNXR95636